KBase model GCF_000953655.1: Glutathione metabolism
Organism: Legionella hackeliae
5 reactions and 10 genes.
The model file names no subsystems; reactions are grouped by the subsystem or pathway that their identifiers have in BiGG, VMH, KEGG or MetaCyc, so a group may be only a fragment of its pathway.

1. gamma-L-Glutamyl-L-cysteine:glycine ligase (ADP-forming), EC 6.3.2.3
   ATP + Glycine + gamma-Glutamylcysteine → ADP + Phosphate + GSH + H+  (cytosol)
   Genes: LHA_RS03530

2. Glutathione:hydrogen-peroxide oxidoreductase, EC 1.11.1.9
   H2O2 + 2 GSH → 2 H2O + Oxidized glutathione  (cytosol)
   Genes: LHA_RS05660

3. glutathione:NADP+ oxidoreductase, EC 1.6.4.2, 1.8.1.7
   NADP + 2 GSH ⇌ NADPH + H+ + Oxidized glutathione  (cytosol)
   Genes: LHA_RS02195

4. glutathione gamma-glutamylaminopeptidase, EC 2.3.2.2, 3.4.19.13
   H2O + GSH ⇌ L-Glutamate + Cys-Gly  (cytosol)
   Genes: LHA_RS13575

5. L-cysteinylglycine dipeptidase, EC 3.4.11.1, 3.4.11.2, 3.4.11.23
   H2O + Cys-Gly ⇌ Glycine + L-Cysteine  (cytosol)
   Genes: (LHA_RS06675 and LHA_RS14055) or LHA_RS03945 or LHA_RS14140 or LHA_RS14285 or LHA_RS03930 or LHA_RS14285